Pathway: Phosphotransferase system (PTS) - Aliivibrio fischeri ES114
KEGG pathway vfi02060
Organism: Aliivibrio fischeri ES114 (Prokaryotes > Bacteria > other Gammaproteobacteria > Aliivibrio)
Genes are placed on KEGG's reference pathway by orthology. The organism may not use every step.
Class: Environmental Information Processing > Membrane transport

The phosphoenolpyruvate (PEP)-dependent phosphotransferase system (PTS) is a major mechanism used by bacteria for uptake of carbohydrates, particularly hexoses, hexitols, and disaccharides, where the source of energy is from PEP. The PTS consists of two general components, enzyme I (EI) and histidine phosphocarrier protein (HPr), and of membrane-bound sugar specific permeases (enzymes II). Each enzyme II (EII) complex consists of one or two hydrophobic integral membrane domains (domains C and D) and two hydrophilic domains (domains A and B). EII complexes may exist as distinct proteins or as a single multidomain protein. The PTS catalyzes the uptake of carbohydrates and their conversion into their respective phosphoesters during transport. There are four successive phosphoryl transfers in the PTS. Initial autophosphorylation of EI, using PEP as a substrate, is followed by transfer of the phosphoryl group from EI to HPr. EIIA catalyzes the self-phosphoryl transfer from HPr after which the phosphoryl group is transferred to histidine or cysteine residues of EIIB. The sugar is transported through the membrane-bound EIIC and is phosphorylated by the appropriate sugar-specific EIIB.

Interactions and regulation (reference wiring, genes placed by orthology)
  Key: -> activation, -| inhibition, => induced expression, =| repressed expression, --- binding, -+- dissociation, ..> indirect effect, -/- lost interaction, ... state change.
  ptsI -> ptsH (phosphorylation)
  ptsH -> the complex of crr + ptsG; nagE/nagE2; the complex of malX + crr; crr; the complex of murP + crr; the complex of VF_0603 [celB] + VF_0604 [celA] + VF_0607 [celC]; cmtB/cmtA; the complex of agaV + agaD + agaC + VF_A1000 [agaF]; VF_A1000 [agaF]; the complex of ulaA + VF_A0130 [ulaC] + VF_A0128 [ulaB]; VF_A0786 [ptsG] (phosphorylation)
  The complex of crr + ptsG is linked to D-Glucose 6-phosphate (relation type not given)
  VF_A0786 [ptsG] is linked to D-Glucose 6-phosphate (relation type not given)
  nagE/nagE2 is linked to N-Acetyl-D-glucosamine 6-phosphate (relation type not given)
  The complex of malX + crr is linked to Maltose 6'-phosphate/D-Glucose 6-phosphate (relation type not given)
  crr is linked to Arbutin 6-phosphate/Salicin 6-phosphate/6-Phospho-beta-D-glucosyl-(1,4)-D-glucose (relation type not given)
  VF_A1000 [agaF] is linked to D-Galactosamine 6-phosphate (relation type not given)
  The complex of agaV + agaD + agaC + VF_A1000 [agaF] is linked to N-Acetyl-D-galactosamine 6-phosphate (relation type not given)
  The complex of murP + crr is linked to N-Acetylmuramic acid 6-phosphate (relation type not given)
  crr is linked to alpha,alpha'-Trehalose 6-phosphate (relation type not given)
  cmtB/cmtA is linked to D-Mannitol 1-phosphate (relation type not given)
  The complex of ulaA + VF_A0130 [ulaC] + VF_A0128 [ulaB] is linked to L-Ascorbate 6-phosphate (relation type not given)
  The complex of VF_0603 [celB] + VF_0604 [celA] + VF_0607 [celC] is linked to N,N'-Diacetylchitobiose 6'-phosphate/6-Phospho-beta-D-glucosyl-(1,4)-D-glucose (relation type not given)
  ptsI -> fruB/ptsH (phosphorylation)
  fruB/ptsH -> fruA/VF_A0712 [fruAb]/VF_A0369 [fruB] (phosphorylation)
  D-Glucose is linked to the complex of crr + ptsG (relation type not given)
  fruK is linked to beta-D-Fructose 1,6-bisphosphate (relation type not given)
  N-Acetyl-D-glucosamine is linked to nagE/nagE2 (relation type not given)
  Maltose/D-Glucose is linked to the complex of malX + crr (relation type not given)
  D-Glucose/D-Glucoside is linked to VF_A0786 [ptsG] (relation type not given)
  ptsP -> VF_0383 [ptsO] (phosphorylation)
  VF_0383 [ptsO] -> ptsN/VF_A0711 [ptsN] (phosphorylation)
  Arbutin/Salicin/Cellobiose is linked to crr (relation type not given)
  N-Acetyl-D-galactosamine is linked to the complex of agaV + agaD + agaC + VF_A1000 [agaF] (relation type not given)
  D-Galactosamine is linked to VF_A1000 [agaF] (relation type not given)
  Nitrogen is linked to ptsN/VF_A0711 [ptsN] (relation type not given)
  alpha,alpha-Trehalose is linked to crr (relation type not given)
  N-Acetylmuramate is linked to the complex of murP + crr (relation type not given)
  Mannitol is linked to cmtB/cmtA (relation type not given)
  Ascorbate is linked to the complex of ulaA + VF_A0130 [ulaC] + VF_A0128 [ulaB] (relation type not given)
  Cellobiose/Chitobiose is linked to the complex of VF_0603 [celB] + VF_0604 [celA] + VF_0607 [celC] (relation type not given)

Genes
  ptsI (VF_1895): PEP-protein phosphotransferase of PTS system (enzyme I) [K08483; EC 2.7.3.9]
  ptsH (VF_1894): phosphohistidinoprotein-hexose phosphotransferase component of PTS system (Hpr) [K02784]
  VF_A0786: PTS system, glucose-specific II BC component [K20118; EC 2.7.1.199]
  crr (VF_1897): glucose-specific enzyme IIA component of PTS [K02777; EC 2.7.1.-]
  ptsG (VF_1732): fused glucose-specific PTS enzymes: IIB component/IIC component [K02779; EC 2.7.1.199]
  nagE (VF_0808): fused N-acetyl glucosamine specific PTS enzyme: IIC and IIB components [K02804; EC 2.7.1.193]
  nagE2 (VF_A0438): fused N-acetyl glucosamine specific PTS enzyme: IIC and IIB components [K02804; EC 2.7.1.193]
  malX (VF_1719): fused maltose and glucose-specific PTS enzymes: IIB component/IIC component [K02791; EC 2.7.1.199, 2.7.1.208]
  murP (VF_1115): fused predicted PTS enzymes: IIB component/IIC component [K11192; EC 2.7.1.192]
  cmtB (VF_A0060): predicted mannitol-specific enzyme IIA component of PTS [K02798; EC 2.7.1.197]
  cmtA (VF_A0061): predicted fused mannitol-specific PTS enzymes: IIB component/IIC component [K02800; EC 2.7.1.197]
  VF_0607: PTS system, cellobiose-utilization IIA component [K02759; EC 2.7.1.196, 2.7.1.205]
  VF_0604: PTS system, cellobiose-utilization IIB component [K02760; EC 2.7.1.196, 2.7.1.205]
  VF_0603: PTS system, cellobiose-utilization IIC component [K02761]
  VF_A1000: PTS system, N-acetylgalactosamine-specific IIA component [K02744; EC 2.7.1.-]
  agaV (VF_A1003): N-acetylgalactosamine-specific enzyme IIB component of PTS [K02745; EC 2.7.1.-]
  agaC (VF_A1002): PTS system, N-acetylgalactosamine-specific IIC component [K02746]
  agaD (VF_A1001): N-acetylgalactosamine-specific enzyme IID component of PTS [K02747]
  VF_A0130: PTS system, 3-keto-L-gulonate specific IIA component [K02821; EC 2.7.1.194]
  VF_A0128: PTS system, IIB component [K02822; EC 2.7.1.194]
  ulaA (VF_A0129): L-ascorbate-specific enzyme IIC component of PTS [K03475]
  fruB (VF_A0942): fused fructose-specific PTS enzymes: IIA component/HPr component [K11183; EC 2.7.1.202]
  fruA (VF_A0940): fused fructose-specific PTS enzymes: IIBcomponent/IIC components [K02770; EC 2.7.1.202]
  VF_A0712: hypothetical protein [K02769; EC 2.7.1.202]
  VF_A0369: PTS system, fructose-like-1 IIA component [K02768; EC 2.7.1.202]
  fruK (VF_A0941): fructose-1-phosphate kinase [K00882; EC 2.7.1.56]
  ptsP (VF_0457): fused PTS enzyme: PEP-protein phosphotransferase (enzyme I)/GAF domain containing protein [K08484; EC 2.7.3.9]
  VF_0383: phosphocarrier protein HPr [K08485]
  ptsN (VF_0385): sugar-specific enzyme IIA component of PTS [K02806; EC 2.7.1.-]
  VF_A0711: PTS system, IIA component [K02806; EC 2.7.1.-]

Compounds on the reference map, across all species
Pyruvate; D-Glucose; Ascorbate; Phosphoenolpyruvate; Sucrose; D-Glucose 6-phosphate; D-Fructose; D-Galactose; N-Acetyl-D-glucosamine; D-Mannose; Cellobiose; Maltose; Lactose; D-Mannose 6-phosphate; D-Glucosamine; D-Glucosamine 6-phosphate; D-Fructose 1,6-bisphosphate; N-Acetyl-D-glucosamine 6-phosphate; Mannitol; D-Mannitol 1-phosphate; alpha,alpha'-Trehalose 6-phosphate; Nitrogen; D-Sorbitol; alpha,alpha-Trehalose; D-Fructose 1-phosphate; Sorbitol 6-phosphate; D-Galactose 6-phosphate; N-Acetyl-D-galactosamine; Salicin; Sorbose; Chitobiose; Galactitol; D-Glucoside; D-Galactosamine; N-Acetylmuramate; Sorbose 1-phosphate; Maltose 6'-phosphate; 2-Amino-2-deoxy-D-gluconate; 6-Phospho-beta-D-glucosyl-(1,4)-D-glucose; Lactose 6'-phosphate; Arbutin; Arbutin 6-phosphate; Salicin 6-phosphate; Galactitol 1-phosphate; N-Acetyl-D-galactosamine 6-phosphate; D-Galactosamine 6-phosphate; 2-O-(alpha-D-Mannosyl)-D-glycerate; L-Ascorbate 6-phosphate; Fructoselysine; Fructoselysine 6-phosphate; Sucrose 6-phosphate; N-Acetylmuramic acid 6-phosphate; 2-O-(6-Phospho-alpha-mannosyl)-D-glycerate; D-Glucosaminate-6-phosphate; Glucoselysine; Glucoselysine-6-phosphate; N,N'-Diacetylchitobiose 6'-phosphate

Related pathways
  Fructose and mannose metabolism
